superpathway of chorismate metabolism in an organism or community that the file does not name
Subsystem of bin28.mdl (vicru93/Community-scale-metabolic-modelling-in-AD), a genome-scale metabolic model of an organism or community that the file does not name. It holds 4 reactions.
The model file names no subsystems; reactions are grouped by the subsystem or pathway that their identifiers have in BiGG, VMH, KEGG or MetaCyc, so a group may be only a fragment of its pathway.

1. 1,4-dihydroxy-2-naphthoate octaprenyltransferase (rxn08333_c0), EC 2.5.1.74
   1-4-Dihydroxy-2-naphthoate + Farnesylfarnesylgeraniol -> CO2 + PPi + 2-Demethylmenaquinol 8  (cytosol)
   Rhea 30100; MetaNetX MNXR97408

2. 5-demethylubiquinone-8 methyltransferase (rxn08353_c0), EC 2.1.1.64
   2-Octaprenyl-3-methyl-5-hydroxy-6-methoxy-1,4-benzoquinol + S-Adenosyl-L-methionine -> S-Adenosyl-homocysteine + H+ + Ubiquinol-8  (cytosol)
   MetaNetX MNXR97527

3. GTP 7,8-8,9-dihydrolase (rxn00299_c0), EC 3.5.4.16
   H2O + GTP -> Formate + H+ + 7,8-Dihydroneopterin 3'-triphosphate  (cytosol)
   Rhea 17476; KEGG R00424; MetaNetX MNXR100453

4. 2-Octaprenyl-6-methoxy-benzoquinol methylase (rxn09039_c0), EC 2.1.1.201
   S-Adenosyl-L-methionine + 2-Octaprenyl-6-methoxy-1,4-benzoquinol -> S-Adenosyl-homocysteine + H+ + 2-Octaprenyl3-methyl-6-methoxy- 1,4-benzoquinol  (cytosol)
   MetaNetX MNXR115030